One subsystem of AGORA2 Escherichia coli P0301867 11, a genome-scale metabolic model of Escherichia coli P0301867 11, version 2.01: 22 reactions and 24 genes.

- L-homoserine + Succinyl-CoA -> CoA + O-Succinyl-L-homoserine in the cytosol. homoserine O-succinyltransferase (EC 2.3.1.46), encoded by 1116072.3.4511.peg. MetaNetX MNXR3051.
- L-cysteine + O-Succinyl-L-homoserine <-> L-cystathionine + H+ + Succinate in the cytosol. O-succinylhomoserine lyase reversible (EC 4.2.99.9), encoded by ECP030186711_RS22320. MetaNetX MNXR15065.
- L-cystathionine + H2O -> L-homocysteine + Ammonium + Pyruvate in the cytosol. cystathionine b-lyase (EC 4.4.1.8), encoded by 1116072.3.3310_18.peg. MetaNetX MNXR93712.
- L-homocysteine + L-serine -> L-cystathionine + H2O in the cytosol. Cystathionine Beta-Synthase (EC 4.2.1.22), encoded by 1116072.3.2659_5.peg or 1116072.3.2667_5.peg. Rhea 10115; KEGG R01290; MetaNetX MNXR97019.
- S-Adenosyl-L-methionine + L-homocysteine -> S-Adenosyl-L-homocysteine + H+ + L-methionine in the cytosol. homocysteine S-methyltransferase (EC 2.1.1.10), encoded by 1116072.3.3333.peg. MetaNetX MNXR2929.
- 5 Methyltetrahydropteroyltri L glutamate + S-Adenosyl-L-homocysteine + H+ <-> S-Adenosyl-L-methionine + Tetrahydropteroyltri L glutamate in the cytosol. Methyltransferase (EC 2.1.1.-), encoded by ECP030186711_RS21565. MetaNetX MNXR29256.
- S-Adenosyl-L-homocysteine + H2O <-> Adenine + S-Ribosyl-L-homocysteine in the cytosol. S-adenosylhomocysteine nucleosidase reversible (EC 3.2.2.9), encoded by ECP030186711_RS01140 and ECP030186711_RS01140. MetaNetX MNXR579.
- S-Ribosyl-L-homocysteine -> 4,5-dihydroxy-2,3-pentanedione + L-homocysteine in the cytosol. S-ribosylhomocysteine cleavage enzyme (EC 4.4.1.21), encoded by ECP030186711_RS14755. MetaNetX MNXR4623.
- L-homocysteine + S-Methyl-L-methionine -> H+ + 2 L-methionine in the cytosol. Homocysteine Methyltransferase (EC 2.1.1.10), encoded by ECP030186711_RS16805. MetaNetX MNXR2930.
- ATP + H2O + L-methionine -> S-Adenosyl-L-methionine + phosphate + Diphosphate in the cytosol. Methionine Adenosyltransferase (EC 2.5.1.6), encoded by ECP030186711_RS16180. Rhea 21083; KEGG R00177; MetaNetX MNXR101407.
- L-Methionine Sulfoxide + Reduced thioredoxin <-> H2O + L-methionine + Oxidized thioredoxin in the cytosol. L-methionine-S-oxide reductase, reversible (EC 1.8.4.13, 1.8.4.14), encoded by ECP030186711_RS23885. MetaNetX MNXR83306.
- O-Acetyl-L-serine + Reduced thioredoxin + thiosulfate(2-) <-> Acetate + L-cysteine + H+ + Sulfite + Oxidized thioredoxin in the cytosol. cysteine synthase (Thiosulfate) (EC 2.5.1.47), encoded by ECP030186711_RS13445. MetaNetX MNXR82091.
- L-cysteine + H2O -> Hydrogen sulfide + Ammonium + Pyruvate in the cytosol. Cysteine Desulfhydrase (EC 4.4.1.1), encoded by ECP030186711_RS16695. MetaNetX MNXR82085.
- O-Acetyl-L-serine + Hydrogen sulfide -> Acetate + L-cysteine + H+ in the cytosol. cysteine synthase (EC 2.5.1.47), encoded by 1116072.3.2659_5.peg or 1116072.3.2667_5.peg. MetaNetX MNXR30965.
- O-Acetyl-L-homoserine + L-cysteine -> Acetate + L-cystathionine + H+ in the cytosol. O-Acetyl-L-homoserine succinate-lyase (adding cysteine) (EC 2.5.1.48), encoded by 1116072.3.4443.peg. MetaNetX MNXR79604.
- 5-Methyltetrahydrofolate + L-homocysteine -> H+ + L-methionine + 5,6,7,8-Tetrahydrofolate in the cytosol. Methionine Synthase (EC 2.1.1.13), encoded by 1116072.3.4518.peg. Rhea 11175; KEGG R00946; MetaNetX MNXR101481.
- 5 Methyltetrahydropteroyltri L glutamate + L-homocysteine -> L-methionine + Tetrahydropteroyltri L glutamate in the cytosol. 5 methyltetrahydropteroyltriglutamate homocysteine S methyltransferase (EC 2.1.1.14), encoded by 1116072.3.4284_18.peg. MetaNetX MNXR7613.
- H2O + O-Succinyl-L-homoserine <-> 2-Oxobutanoate + H+ + Ammonium + Succinate in the cytosol. O-succinylhomoserine lyase (elimination), reversible (EC 4.2.99.9), encoded by ECP030186711_RS22320. MetaNetX MNXR84197.
- Phosphoadenosine phosphosulfate + Reduced thioredoxin -> 2 H+ + adenosine 3,5-bismonophosphate(4-) + Sulfite + Oxidized thioredoxin in the cytosol. RE3009C, encoded by ECP030186711_RS15210 and unknown gene. MetaNetX MNXR83571.
- Acetyl-CoA + L-serine -> O-Acetyl-L-serine + CoA in the cytosol. Serine acetyltransferase (EC 2.3.1.30), encoded by 1116072.3.4031_1.peg or 1116072.3.461_4.peg. MetaNetX MNXR4808.
- 2-keto-4-methylthiobutyrate + L-glutamate -> 2-Oxoglutarate + L-methionine in the cytosol. 2-keto-4-methylthiobutyrate transamination (EC 2.6.1.5, 2.6.1.57), encoded by ECP030186711_RS03560. KEGG R07396; MetaNetX MNXR95923.
- L-serine -> Ammonium + Pyruvate in the cytosol. L-Serine Ammonia-Lyase Ec:4.3.1.17, encoded by (ECP030186711_RS17600 or ECP030186711_RS10335 or ECP030186711_RS15375) and (ECP030186711_RS10335 or ECP030186711_RS17600 or ECP030186711_RS15375). MetaNetX MNXR84190.

Subsystem: Methionine and cysteine metabolism